Taurine and hypotaurine metabolism in Legionella longbeachae serogroup 1 (strain NSW150)
Subsystem of Path2Models BMID000000140243, a genome-scale metabolic model of Legionella longbeachae serogroup 1 (strain NSW150). It holds 7 reactions and 11 genes.
The model assigns no subsystems; reactions are grouped by the KEGG pathway of their KEGG reaction, so a group may be only a fragment of its pathway. Arrows are two-way because the pipeline did not curate directions.

- H2O + L-alanine zwitterion + NAD(+) <=> H(+) + NADH(2-) + NH4(+) + pyruvate in the intracellular. L-Alanine:NAD+ oxidoreductase (deaminating) (EC 1.4.1.1), encoded by ald or MetaCyc_GJAR_925_MONOMER.
- H2O + NAD(+) + L-glutamate <=> H(+) + NADH(2-) + NH4(+) + 2-oxoglutarate in the intracellular. L-glutamate:NAD+ oxidoreductase (deaminating) (EC 1.4.1.2, 1.4.1.3, 1.4.1.4), encoded by LLO_RS04095 or LLO_RS09205 or LLO_RS16910.
- CoA + acetyl phosphate(2-) <=> acetyl-CoA(4-) + phosphate in the intracellular. acetyl-CoA:phosphate acetyltransferase (EC 2.3.1.8), encoded by LLO_RS11995 or MetaCyc_GJAR_2539_MONOMER.
- H(+) + L-cysteate(1-) <=> CO(2) + taurine in the intracellular. 3-Sulfo-L-alanine carboxy-lyase (taurine-forming) (EC 4.1.1.-, 4.1.1.15, 4.1.1.29), encoded by LLO_RS15130.
- H(+) + 3-sulfino-L-alanine <=> CO(2) + hypotaurine zwitterion in the intracellular. 3-Sulfino-L-alanine carboxy-lyase (EC 4.1.1.15, 4.1.1.29), encoded by LLO_RS15130.
- taurine + (5-L-Glutamyl)-peptide <=> a peptide + 5-Glutamyl-taurine in the intracellular. (5-L-glutamyl)-peptide:taurine 5-glutamyltransferase (EC 2.3.2.2), encoded by ggt.
- acetyl phosphate(2-) + ADP <=> acetate + ATP in the intracellular. ATP:acetate phosphotransferase (EC 2.7.2.1, 2.7.2.15), encoded by LLO_RS11990 or MetaCyc_GJAR_2538_MONOMER.

Genes: ald, MetaCyc_GJAR_925_MONOMER, LLO_RS04095, LLO_RS09205, LLO_RS16910, LLO_RS11995, MetaCyc_GJAR_2539_MONOMER, LLO_RS15130, ggt, LLO_RS11990, MetaCyc_GJAR_2538_MONOMER